Purine and Pyrimidine Biosynthesis in Methanothrix soehngenii
Subsystem of Methanosaeta_concilii_constrained_20150305.1_ADP_reaction_Biomass_ATP_ECHH_removed (SystemsBioinformatics/pub-data), a genome-scale metabolic model of Methanothrix soehngenii. It holds 19 reactions and 26 genes.
The model file names no subsystems; reactions are grouped by the subsystem or pathway that their identifiers have in BiGG, VMH, KEGG or MetaCyc, so a group may be only a fragment of its pathway.

- GTP + L-Aspartate + IMP -> N6-(1,2-Dicarboxyethyl)-AMP + Phosphate + 2 H+ + GDP in the cytosol. adenylosuccinate synthase (EC 6.3.4.4), encoded by SA0016.
- 5-Amino-1-(5-Phospho-D-ribosyl)imidazole-4-carboxamide + 10-Formyltetrahydrofolate <-> 5-Formamido-1-(5-phospho-D-ribosyl)imidazole-4-carboxamide + 5,6,7,8-Tetrahydrofolate in the cytosol. phosphoribosylaminoimidazolecarboxamide formyltransferase (EC 2.1.2.3), encoded by SA0925.
- H2O + IMP <-> 5-Formamido-1-(5-phospho-D-ribosyl)imidazole-4-carboxamide in the cytosol. IMP cyclohydrolase (EC 3.5.4.10), encoded by SA0925.
- N1-(5-Phospho-D-ribosyl)glycinamide + 10-Formyltetrahydrofolate <-> H+ + N2-Formyl-N1-(5-phospho-D-ribosyl)glycinamide + 5,6,7,8-Tetrahydrofolate in the cytosol. phosphoribosylglycinamide formyltransferase (EC 2.1.2.2), encoded by SA0924.
- H2O + ATP + N2-Formyl-N1-(5-phospho-D-ribosyl)glycinamide + L-Glutamine -> L-Glutamate + 2-(Formamido)-N1-(5-phospho-D-ribosyl)acetamidine + H+ + ADP + Phosphate in the cytosol. phosphoribosylformylglycinamidine synthase (EC 6.3.5.3), encoded by (SA0921) and (SA0920) and (SA0919).
- 2-(Formamido)-N1-(5-phospho-D-ribosyl)acetamidine + ATP -> Phosphate + 2 H+ + ADP + 5-amino-1-(5-phospho-D-ribosyl)imidazole in the cytosol. phosphoribosylaminoimidazole synthase (EC 6.3.3.1), encoded by SA0923.
- ATP + 5-amino-1-(5-phospho-D-ribosyl)imidazole + Bicarbonate -> Phosphate + H+ + ADP + 5-phosphoribosyl-5-carboxyaminoimidazole in the cytosol. phosphoribosylaminoimidazole carboxylase (EC 6.3.4.18), encoded by SA0917.
- 5-amino-1-(5-phospho-D-ribosyl)imidazole-4-carboxylate <-> 5-phosphoribosyl-5-carboxyaminoimidazole in the cytosol. phosphoribosylaminoimidazole carboxylase (mutase rxn) (EC 5.4.99.18), encoded by SA0916.
- Carbamoyl phosphate + L-Aspartate -> Phosphate + H+ + N-Carbamoyl-L-aspartate in the cytosol. aspartate carbamoyltransferase (EC 2.1.3.2), encoded by SA1043.
- H2O + (S)-Dihydroorotate <-> H+ + N-Carbamoyl-L-aspartate in the cytosol. dihydroorotase (EC 3.5.2.3), encoded by SA1044.
- H+ + Orotidine 5-phosphate -> CO2 + UMP in the cytosol. orotidine-5-phosphate decarboxylase (EC 4.1.1.23), encoded by SA1047.
- Diphosphate + Orotidine 5-phosphate <-> Orotate + 5-Phospho-alpha-D-ribose 1-diphosphate in the cytosol. orotate phosphoribosyltransferase (EC 2.4.2.10), encoded by SA1048.
- H2O + 5-Phospho-alpha-D-ribose 1-diphosphate + L-Glutamine -> L-Glutamate + Diphosphate + 5-Phospho-beta-D-ribosylamine in the cytosol. glutamine phosphoribosyldiphosphate amidotransferase (EC 2.4.2.14), encoded by SA0922.
- ATP + 5-Phospho-beta-D-ribosylamine + Glycine <-> H+ + N1-(5-Phospho-D-ribosyl)glycinamide + ADP + Phosphate in the cytosol. phosphoribosylglycinamide synthase (EC 6.3.4.13), encoded by HP1218.
- H2O + UTP + ATP + L-Glutamine -> L-Glutamate + Phosphate + CTP + 2 H+ + ADP in the cytosol. CTP synthase (glutamine) (EC 6.3.4.2), encoded by Rv1699.
- alpha-D-Ribose 5-phosphate + Uracil <-> H2O + Pseudouridine 5-phosphate in the cytosol. yUMP synthetase (EC 4.2.1.70), encoded by (SA1324) or (SA1574 and SA2018) or (SA1114).
- H2O + Nicotinamide adenine dinucleotide + IMP -> Xanthosine 5-phosphate + H+ + Nicotinamide adenine dinucleotide - reduced in the cytosol. IMP dehydrogenase (EC 1.1.1.205), encoded by SA0375.
- Xanthosine 5-phosphate + ATP + Ammonium -> Diphosphate + GMP + 2 H+ + AMP in the cytosol. GMP synthase (EC 6.3.4.1), encoded by Mbar_A2989 or Mbar_A1178 or Mbar_A1837 or Mbar_A0919.
- H2O + Xanthosine 5-phosphate + ATP + L-Glutamine -> L-Glutamate + GMP + 2 H+ + Diphosphate + AMP in the cytosol. GMP synthase (EC 6.3.5.2), encoded by SA0376.